One subsystem of AGORA2 Bacillus cereus BAG2O 2, a genome-scale metabolic model of Bacillus cereus BAG2O 2, version 2.01: 5 reactions and 3 genes.

reaction | equation | compartment | EC | gene rule | PMID
UDP-apiose:apigenin 7-O-beta-D-glucoside 2-O-beta-D-apiofuranosyltransferase | Apigenin 7-O-beta-D-glucoside + UDP-apiose ⇌ Apigenin 7-O-[beta-D-apiosyl-(1->2)-beta-D-glucoside] + H+ + UDP | cytosol | - | ICQ_RS20945 | -
Beta-2-1 fructan degradation, extracellular | 2 H2O + Kestose (2 fru, 1 glc inulin-type fructo-oligosaccharide) → 2 D-Fructose + D-glucose | extracellular space | 3.2.1.65 | - | -
Beta-2-1 fructan degradation, extracellular | 4 H2O + Kestopentaose (4 fru, 1 glc inulin-type fructo-oligosaccharide) → 4 D-Fructose + D-glucose | extracellular space | 3.2.1.65 | - | -
Beta-2-1 fructan degradation, extracellular | 3 H2O + Kestotetraose (3 fru, 1 glc inulin-type fructo-oligosaccharide) → 3 D-Fructose + D-glucose | extracellular space | 3.2.1.65 | - | -
sucrose hydrolyzing enzyme | H2O + Sucrose → D-Fructose + D-glucose | cytosol | 3.2.1.26 | ICQ_RS18935 or WP_000415167.1 | -

Subsystem: Plant polysaccharide degradation